One subsystem of 412419.20 (emmamglass/PATHGENN), a genome-scale metabolic model of Borrelia duttonii Ly: 6 reactions and 4 genes.
The model file names no subsystems; reactions are grouped by the subsystem or pathway that their identifiers have in BiGG, VMH, KEGG or MetaCyc, so a group may be only a fragment of its pathway.
The model names genes by KEGG entries, such as bdu:BDU_854. These are probably homologs, not this organism's own genes.

- L-Arginine + H2O → Citrulline + NH3 in the cytosol. ARGININE-DEIMINASE-RXN (EC 3.5.3.6), encoded by bdu:BDU_854.
- Allophanate + H2O + 3 H+ → 2 CO2 + 2 NH3 in the cytosol. Urea-1-carboxylate amidohydrolase (EC 3.5.1.54), encoded by ndp:E2C04_14660.
- 4-Guanidinobutanamide + H2O → 4-Guanidinobutanoate + NH3 in the cytosol. 4-Guanidinobutanamide amidohydrolase (EC 3.5.1.4), encoded by lagg:B0E33_10030.
- Ornithine + Carbamoylphosphate → Phosphate + H+ + Citrulline in the cytosol. Carbamoyl-phosphate:L-ornithine carbamoyltransferase (EC 2.1.3.3), encoded by bdu:BDU_855.
- FAD + L-Proline ⇌ H+ + FADH2 + 1-Pyrroline-5-carboxylate in the cytosol. Proline dehydrogenase (EC 1.5.99.8), no gene assigned.
- 2-Oxoglutarate + Ornithine ⇌ L-Glutamate + L-Glutamate5-semialdehyde in the cytosol. L-Ornithine:2-oxo-acid aminotransferase (EC 2.6.1.13), no gene assigned.

Genes: bdu:BDU_854, ndp:E2C04_14660, lagg:B0E33_10030, bdu:BDU_855

Subsystem: Arginine and proline metabolism